A KEGG organism pathway
Organism: Roseateles sp. L2-2 (Prokaryotes > Bacteria > Betaproteobacteria > Roseateles)
Derived from the reference map by orthology, which does not show that the pathway is active here.
Only part of this genome's gene assignments is listed here.

[Reactions]
* dTDP-glucose => dTDP-4-oxo-6-deoxy-D-glucose. dTDP-glucose <=> dTDP-4-oxo-6-deoxy-D-glucose + H2O (R06513, EC 4.2.1.46). Catalysed by dTDP-glucose 4,6-dehydratase: rfbB (ACQZ13_07455).
* D-Glucose => D-Glucose 6-phosphate. ATP + D-Glucose <=> ADP + D-Glucose 6-phosphate (R00299, EC 2.7.1.2). Catalysed by glucokinase: ACQZ13_20640.

Name of this pathway: Streptomycin biosynthesis - Roseateles sp. L2-2
KEGG pathway rog00521
Class: Metabolism > Biosynthesis of other secondary metabolites

[Modules complete in this genome]
* dTDP-L-Rha biosynthesis, Glc-1P => dTDP-L-Rha (M00793)
